One subsystem of AGORA2 Mycobacterium abscessus subsp bolletii 50594, a genome-scale metabolic model of Mycobacterium abscessus subsp bolletii 50594, version 2.01: 9 reactions and 13 genes.
Reactions are grouped by the subsystem they have in other AGORA2 strains.

1. Carbamoyl-Phosphate Synthase (Glutamine-Hydrolysing), EC 6.3.5.5
   2 ATP + L-glutamine + H2O + Bicarbonate -> 2 ADP + Carbamoyl phosphate + L-glutamate + 2 H+ + phosphate  (cytoplasm)
   Genes: 1303024.3.2844_1.peg or 1303024.3.2845_4.peg

2. aspartate carbamoyltransferase, EC 2.1.3.2
   L-aspartate + Carbamoyl phosphate -> N-Carbamoyl-L-aspartate + H+ + phosphate  (cytoplasm)
   Genes: 1303024.3.2848_5.peg

3. Dihydroorotase, EC 3.5.2.3
   (S)-dihydroorotate + H2O <-> N-Carbamoyl-L-aspartate + H+  (cytoplasm)
   Genes: 1303024.3.2847_6.peg

4. CTP Synthase (Glutamine), EC 6.3.4.2
   ATP + L-glutamine + H2O + UTP -> ADP + CTP + L-glutamate + 2 H+ + phosphate  (cytoplasm)
   Genes: 1303024.3.2361_19.peg

5. dihydoorotic acid dehydrogenase (quinone8), EC 1.3.5.2
   (S)-dihydroorotate + Ubiquinone-8 -> Orotate + Ubiquinol-8  (cytoplasm)
   Genes: 1303024.3.2099_7.peg

6. Orotidine-5-phosphate pyrophosphate phosphoribosyltransferase, EC 2.4.2.10
   Orotate + 5-Phospho-alpha-D-ribose 1-diphosphate -> Orotidine 5-phosphate + Diphosphate  (cytoplasm)
   Genes: 1303024.3.4392_13.peg

7. Orotidine-5-Phosphate Decarboxylase, EC 4.1.1.23
   H+ + Orotidine 5-phosphate -> CO2 + UMP  (cytoplasm)
   Genes: 1303024.3.2843_14.peg

8. dihydroorotic acid (menaquinone-8), EC 1.3.5.2
   (S)-dihydroorotate + Menaquinone 8 -> Menaquinol 8 + Orotate  (cytoplasm)
   Genes: 1303024.3.2099_7.peg

9. yUMP synthetase, EC 4.2.1.70
   alpha-D-Ribose 5-phosphate + uracil <-> H2O + Pseudouridine 5-phosphate  (cytoplasm)
   Genes: (MASS_RS15595 and MASS_RS19200) or (MASS_RS18645 and unknown gene and MASS_RS11825 and MASS_RS13560 and unknown genes

Subsystem: Pyrimidine synthesis